pyruvate fermentation to isobutanol (engineered) in an organism or community that the file does not name
Subsystem of output_orthofinder_from_UTI89 (PaulineGHG/aucomana), a genome-scale metabolic model of an organism or community that the file does not name. It holds 3 reactions and 8 genes.

- H+ + 2 pyruvate => (S)-2-acetolactate + CO2 in the cytosol. acetolactate synthase, encoded by (ECIAI1_3846) or (ECIAI1_3956) or (ECIAI1_0077) or (ECIAI1_0078) or (ECIAI1_3847) or (ECIAI1_3955).
- (S)-2-acetolactate + NADPH + H+ => (2R)-2,3-dihydroxy-3-methylbutanoate + NADP+ in the cytosol. ketol-acid reductoisomerase, encoded by ECIAI1_3961.
- (2R)-2,3-dihydroxy-3-methylbutanoate => H2O + 3-methyl-2-oxobutanoate in the cytosol. dihydroxy-acid dehydratase, encoded by ECIAI1_3958.

Genes: ECIAI1_3961, ECIAI1_3846, ECIAI1_3956, ECIAI1_0077, ECIAI1_0078, ECIAI1_3847, ECIAI1_3955, ECIAI1_3958